One subsystem of SRR9206507.asm1 (Gibbons-Lab/2021_microbiome_course_data), a genome-scale metabolic model of an organism or community that the file does not name: 18 reactions and 14 genes.
The model file names no subsystems; reactions are grouped by the subsystem or pathway that their identifiers have in BiGG, VMH, KEGG or MetaCyc, so a group may be only a fragment of its pathway.

- Acetyl-CoA + H2O + 2,3,4,5-Tetrahydrodipicolinate <-> N Acetyl L 2 amino 6 oxopimelate + CoA in the cytosol. Tetrahydrodipicolinate acetyltransferase (EC 2.3.1.-, 2.3.1.89), encoded by k141_27_130 or k141_53_75.
- N Acetyl L 2 amino 6 oxopimelate + L-Glutamate -> N6 Acetyl LL 2 6 diaminopimelate + 2-Oxoglutarate in the cytosol. Acetyl L L diaminopimelate aminotransferase, encoded by k141_51_6.
- N6 Acetyl LL 2 6 diaminopimelate + H2O <-> LL-2,6-Diaminoheptanedioate + Acetate in the cytosol. N6 acetyl LL 2 6 diaminoheptanedioate amidohydrolase, no gene assigned.
- L-Glutamate + 3-(Imidazol-4-yl)-2-oxopropyl phosphate <-> 2-Oxoglutarate + L-Histidinol phosphate in the cytosol. Histidinol phosphate transaminase (EC 2.6.1.9), encoded by k141_11_30.
- (R)-2,3-Dihydroxy-3-methylpentanoate -> R 2 Oxo 3 methylpentanoate + H2O in the cytosol. Dihydroxy acid dehydratase  2 3 dihydroxy 3 methylpentanoate, encoded by k141_31_144.
- H2O + L-Isoleucine + NAD+ <-> R 2 Oxo 3 methylpentanoate + H+ + NADH + Ammonium in the cytosol. Isoleucine dehydrogenase (EC 1.4.1.20, 1.4.1.9), no gene assigned.
- L-Glutamine + 5-[(5-phospho-1-deoxyribulos-1-ylamino)methylideneamino]-1-(5-phosphoribosyl)imidazole-4-carboxamide -> 5-Amino-1-(5-Phospho-D-ribosyl)imidazole-4-carboxamide + D-erythro-1-(Imidazol-4-yl)glycerol 3-phosphate + L-Glutamate + H+ in the cytosol. Imidazole glycerol 3 phosphate synthase (EC 2.4.2.-, 4.1.3.-), encoded by k141_27_23 or (k141_27_23 and k141_27_25).
- D-erythro-1-(Imidazol-4-yl)glycerol 3-phosphate -> H2O + 3-(Imidazol-4-yl)-2-oxopropyl phosphate in the cytosol. Imidazoleglycerol phosphate dehydratase (EC 4.2.1.19), encoded by k141_11_31.
- 4-Imidazolone-5-propanoate + H2O -> N-Formimidoyl-L-glutamate in the cytosol. Imidazolonepropionase (EC 3.5.2.7), encoded by k141_18_67.
- L Methionine S oxide + Reduced thioredoxin -> H2O + L-Methionine + Oxidized thioredoxin in the cytosol. L methionine S oxide reductase  trdrd (EC 1.8.4.13, 1.8.4.14), encoded by k141_64_66.
- Hydrogen peroxide + L-Methionine -> H2O + L methionine R oxide in the cytosol. L methionine R oxide  H2O2, encoded by k141_64_66.
- L methionine R oxide + Reduced thioredoxin -> H2O + L-Methionine + Oxidized thioredoxin in the cytosol. L methionine R oxide reductase  trdrd, encoded by k141_64_66.
- H2O + 1-(5-Phosphoribosyl)-AMP -> 1-(5-Phosphoribosyl)-5-[(5-phosphoribosylamino)methylideneamino]imidazole-4-carboxamide in the cytosol. Phosphoribosyl AMP cyclohydrolase (EC 3.5.4.19), encoded by k141_27_22.
- H2O + S-Ribosyl-L-homocysteine -> L-Homocysteine + D-Ribose in the cytosol. 5 deoxyribos 5 ylhomocysteinase (EC 4.4.1.21), no gene assigned.
- L-Cysteate + H+ -> CO2 + Taurine in the cytosol. Sulfinoalanine decarboxylase (EC 4.1.1.15, 4.1.1.29), no gene assigned.
- Methanethiol + O-Succinyl-L-homoserine -> H+ + L-Methionine + Succinate in the cytosol. O succinylhomoserine lyase  methanethiol (EC 4.2.99.9), encoded by k141_71_4.
- L-Cysteine + H2O -> Hydrogen sulfide + Ammonium + Pyruvate in the cytosol. Tryptophanase  L cysteine (EC 4.4.1.1, 4.4.1.28, 4.4.1.8), encoded by k141_63_15.
- 2-keto-4-methylthiobutyrate + L-Aspartate -> L-Methionine + Oxaloacetate in the cytosol. 2 keto 4 methylthiobutyrate transamination, encoded by k141_12_211.

Subsystem: Amino acids and related molecules